One subsystem of 168.12 (emmamglass/PATHGENN), a genome-scale metabolic model of Treponema pallidum subsp. pertenue: 4 reactions and 8 genes.
The model file names no subsystems; reactions are grouped by the subsystem or pathway that their identifiers have in BiGG, VMH, KEGG or MetaCyc, so a group may be only a fragment of its pathway.
Gene identifiers with a prefix, such as msal:DSM43276_02439, appear to be sequence matches in KEGG and can belong to other species.

reaction | equation | compartment | EC | gene rule | PMID
Hydrogen selenide:NADP+ oxidoreductase | Selenite + 3 NADPH + 4 H+ <-> Selenide + 3 H2O + 3 NADP | cytosol | 1.8.1.-, 1.8.1.9 | msal:DSM43276_02439 or tpa:TP_0814 | -
methaneselenol:NADP+ oxidoreductase | Methylselenic acid + 2 NADPH + 3 H+ <-> Methaneselenol + 2 H2O + 2 NADP | cytosol | 1.8.1.9 | msal:DSM43276_02439 or tpa:TP_0814 | -
Selenomethionine methanethiol-lyase (deaminating) | Selenomethionine + H2O <-> Methaneselenol + NH3 + 2-Oxobutyrate | cytosol | 4.4.1.1, 4.4.1.11 | cbi:CLJ_B0032 | -
ATP:selenate adenylyltransferase | Selenate + ATP <-> PPi + Adenylylselenate | cytosol | 2.7.7.4 | rpe:RPE_1761 or alus:STSP2_01044 or rpc:RPC_4017 or dex:HWD60_19045 or rop:ROP_09870 | -

Genes: msal:DSM43276_02439, tpa:TP_0814, rpe:RPE_1761, alus:STSP2_01044, rpc:RPC_4017, dex:HWD60_19045, rop:ROP_09870, cbi:CLJ_B0032

Subsystem: Selenocompound metabolism